# Metabolic pathways - Globicatella sanguinis (part 1 of 3)
KEGG pathway gsg01100
Organism: Globicatella sanguinis (Prokaryotes > Bacteria > Bacilli > Globicatella)
Genes are placed on KEGG's reference pathway by orthology. The organism may not use every step.
Only part of this genome's gene assignments is listed here.
Class: Pathway map

Fatty acid biosynthesis, elongation (module M00083, complete in this genome):
1) Acetyl-[acyl-carrier protein] + Malonyl-[acyl-carrier protein] <=> Acetoacetyl-[acp]. Acetyl-[acyl-carrier protein] + Malonyl-[acyl-carrier protein] <=> Acetoacetyl-[acp] + CO2 + Acyl-carrier protein (R04355, EC 2.3.1.179). Catalysed by 3-oxoacyl-[acyl-carrier-protein] synthase II: fabF (CYJ72_011250).
2) Acetoacetyl-[acp] <=> (3R)-3-Hydroxybutanoyl-[acyl-carrier protein]. Reaction R04533.
3) (3R)-3-Hydroxybutanoyl-[acyl-carrier protein] <=> But-2-enoyl-[acyl-carrier protein]. (3R)-3-Hydroxybutanoyl-[acyl-carrier protein] <=> But-2-enoyl-[acyl-carrier protein] + H2O (R04428, EC 4.2.1.59). Catalysed by 3-hydroxyacyl-[acyl-carrier-protein] dehydratase: fabZ (CYJ72_011260).
4) But-2-enoyl-[acyl-carrier protein] <=> Butyryl-[acp]. Butyryl-[acp] + NAD+ <=> But-2-enoyl-[acyl-carrier protein] + NADH + H+ (R04429, EC 1.3.1.9). Catalysed by enoyl-[acyl-carrier protein] reductase II: fabK (CYJ72_011235).
5) Butyryl-[acp] + Malonyl-[acyl-carrier protein] <=> 3-Oxohexanoyl-[acp]. Butyryl-[acp] + Malonyl-[acyl-carrier protein] <=> 3-Oxohexanoyl-[acp] + CO2 + Acyl-carrier protein (R04952, EC 2.3.1.179). Catalysed by 3-oxoacyl-[acyl-carrier-protein] synthase II: fabF.
6) 3-Oxohexanoyl-[acp] <=> (3R)-3-Hydroxyhexanoyl-[acyl-carrier protein]. Reaction R04953.
7) (3R)-3-Hydroxyhexanoyl-[acyl-carrier protein] <=> trans-Hex-2-enoyl-[acp]. (3R)-3-Hydroxyhexanoyl-[acyl-carrier protein] <=> trans-Hex-2-enoyl-[acp] + H2O (R04954, EC 4.2.1.59). Catalysed by 3-hydroxyacyl-[acyl-carrier-protein] dehydratase: fabZ.
8) trans-Hex-2-enoyl-[acp] <=> Hexanoyl-[acp]. Hexanoyl-[acp] + NAD+ <=> trans-Hex-2-enoyl-[acp] + NADH + H+ (R04955, EC 1.3.1.9). Catalysed by enoyl-[acyl-carrier protein] reductase II: fabK.
9) Hexanoyl-[acp] + Malonyl-[acyl-carrier protein] <=> 3-Oxooctanoyl-[acp]. Hexanoyl-[acp] + Malonyl-[acyl-carrier protein] <=> 3-Oxooctanoyl-[acp] + CO2 + Acyl-carrier protein (R04957, EC 2.3.1.179). Catalysed by 3-oxoacyl-[acyl-carrier-protein] synthase II: fabF.
10) 3-Oxooctanoyl-[acp] <=> (3R)-3-Hydroxyoctanoyl-[acyl-carrier protein]. Reaction R04536.
11) (3R)-3-Hydroxyoctanoyl-[acyl-carrier protein] <=> trans-Oct-2-enoyl-[acp]. (3R)-3-Hydroxyoctanoyl-[acyl-carrier protein] <=> trans-Oct-2-enoyl-[acp] + H2O (R04537, EC 4.2.1.59). Catalysed by 3-hydroxyacyl-[acyl-carrier-protein] dehydratase: fabZ.
12) trans-Oct-2-enoyl-[acp] <=> Octanoyl-[acp]. Octanoyl-[acp] + NAD+ <=> trans-Oct-2-enoyl-[acp] + NADH + H+ (R04958, EC 1.3.1.9). Catalysed by enoyl-[acyl-carrier protein] reductase II: fabK.
13) Octanoyl-[acp] + Malonyl-[acyl-carrier protein] <=> 3-Oxodecanoyl-[acp]. Octanoyl-[acp] + Malonyl-[acyl-carrier protein] <=> 3-Oxodecanoyl-[acp] + CO2 + Acyl-carrier protein (R04960, EC 2.3.1.179). Catalysed by 3-oxoacyl-[acyl-carrier-protein] synthase II: fabF.
14) 3-Oxodecanoyl-[acp] <=> (3R)-3-Hydroxydecanoyl-[acyl-carrier protein]. Reaction R04534.
15) (3R)-3-Hydroxydecanoyl-[acyl-carrier protein] <=> trans-Dec-2-enoyl-[acp]. (3R)-3-Hydroxydecanoyl-[acyl-carrier protein] <=> trans-Dec-2-enoyl-[acp] + H2O (R04535, EC 4.2.1.59). Catalysed by 3-hydroxyacyl-[acyl-carrier-protein] dehydratase: fabZ.
16) trans-Dec-2-enoyl-[acp] <=> Decanoyl-[acp]. Decanoyl-[acp] + NAD+ <=> trans-Dec-2-enoyl-[acp] + NADH + H+ (R04961, EC 1.3.1.9). Catalysed by enoyl-[acyl-carrier protein] reductase II: fabK.
17) Decanoyl-[acp] + Malonyl-[acyl-carrier protein] <=> 3-Oxododecanoyl-[acp]. Decanoyl-[acp] + Malonyl-[acyl-carrier protein] <=> 3-Oxododecanoyl-[acp] + CO2 + Acyl-carrier protein (R04963, EC 2.3.1.179). Catalysed by 3-oxoacyl-[acyl-carrier-protein] synthase II: fabF.
18) 3-Oxododecanoyl-[acp] <=> (3R)-3-Hydroxydodecanoyl-[acyl-carrier protein]. Reaction R04964.
19) (3R)-3-Hydroxydodecanoyl-[acyl-carrier protein] <=> trans-Dodec-2-enoyl-[acp]. (3R)-3-Hydroxydodecanoyl-[acyl-carrier protein] <=> trans-Dodec-2-enoyl-[acp] + H2O (R04965, EC 4.2.1.59). Catalysed by 3-hydroxyacyl-[acyl-carrier-protein] dehydratase: fabZ.
20) trans-Dodec-2-enoyl-[acp] <=> Dodecanoyl-[acyl-carrier protein]. Dodecanoyl-[acyl-carrier protein] + NAD+ <=> trans-Dodec-2-enoyl-[acp] + NADH + H+ (R04724, EC 1.3.1.9). Catalysed by enoyl-[acyl-carrier protein] reductase II: fabK.
21) Dodecanoyl-[acyl-carrier protein] + Malonyl-[acyl-carrier protein] <=> 3-Oxotetradecanoyl-[acp]. Dodecanoyl-[acyl-carrier protein] + Malonyl-[acyl-carrier protein] <=> 3-Oxotetradecanoyl-[acp] + CO2 + Acyl-carrier protein (R04726, EC 2.3.1.179). Catalysed by 3-oxoacyl-[acyl-carrier-protein] synthase II: fabF.
22) 3-Oxotetradecanoyl-[acp] <=> (3R)-3-Hydroxytetradecanoyl-[acyl-carrier protein]. Reaction R04566.
23) (3R)-3-Hydroxytetradecanoyl-[acyl-carrier protein] <=> trans-Tetradec-2-enoyl-[acp]. (3R)-3-Hydroxytetradecanoyl-[acyl-carrier protein] <=> trans-Tetradec-2-enoyl-[acp] + H2O (R04568, EC 4.2.1.59). Catalysed by 3-hydroxyacyl-[acyl-carrier-protein] dehydratase: fabZ.
24) trans-Tetradec-2-enoyl-[acp] <=> Tetradecanoyl-[acp]. Tetradecanoyl-[acp] + NAD+ <=> trans-Tetradec-2-enoyl-[acp] + NADH + H+ (R04966, EC 1.3.1.9). Catalysed by enoyl-[acyl-carrier protein] reductase II: fabK.
25) Tetradecanoyl-[acp] + Malonyl-[acyl-carrier protein] <=> 3-Oxohexadecanoyl-[acp]. Tetradecanoyl-[acp] + Malonyl-[acyl-carrier protein] <=> 3-Oxohexadecanoyl-[acp] + CO2 + Acyl-carrier protein (R04968, EC 2.3.1.179). Catalysed by 3-oxoacyl-[acyl-carrier-protein] synthase II: fabF.
26) 3-Oxohexadecanoyl-[acp] <=> (3R)-3-Hydroxypalmitoyl-[acyl-carrier protein]. Reaction R04543.
27) (3R)-3-Hydroxypalmitoyl-[acyl-carrier protein] <=> trans-Hexadec-2-enoyl-[acp]. (3R)-3-Hydroxypalmitoyl-[acyl-carrier protein] <=> trans-Hexadec-2-enoyl-[acp] + H2O (R04544, EC 4.2.1.59). Catalysed by 3-hydroxyacyl-[acyl-carrier-protein] dehydratase: fabZ.
28) trans-Hexadec-2-enoyl-[acp] <=> Hexadecanoyl-[acp]. Hexadecanoyl-[acp] + NAD+ <=> trans-Hexadec-2-enoyl-[acp] + NADH + H+ (R04969, EC 1.3.1.9). Catalysed by enoyl-[acyl-carrier protein] reductase II: fabK.

Glycolysis (Embden-Meyerhof pathway), glucose => pyruvate (module M00001, complete in this genome):
1) alpha-D-Glucose <=> alpha-D-Glucose 6-phosphate. ATP + alpha-D-Glucose <=> ADP + alpha-D-Glucose 6-phosphate (R01786, EC 2.7.1.2). Catalysed by glucokinase: CYJ72_000615, CYJ72_009785, CYJ72_009865.
2) alpha-D-Glucose 6-phosphate <=> D-Fructose 6-phosphate (R13199, EC 5.3.1.9). Catalysed by glucose-6-phosphate isomerase: CYJ72_004035.
3) D-Fructose 6-phosphate <=> D-Fructose 1,6-bisphosphate. ATP + D-Fructose 6-phosphate <=> ADP + D-Fructose 1,6-bisphosphate (R00756, EC 2.7.1.11). Catalysed by 6-phosphofructokinase 1: pfkA (CYJ72_001570).
4) D-Fructose 1,6-bisphosphate <=> Glycerone phosphate + D-Glyceraldehyde 3-phosphate (R01068, EC 4.1.2.13). Catalysed by fructose-bisphosphate aldolase, class II: CYJ72_002655.
5) Glycerone phosphate <=> D-Glyceraldehyde 3-phosphate. D-Glyceraldehyde 3-phosphate <=> Glycerone phosphate (R01015, EC 5.3.1.1). Catalysed by triosephosphate isomerase (TIM): tpiA (CYJ72_008190).
6) D-Glyceraldehyde 3-phosphate <=> 3-Phospho-D-glyceroyl phosphate. D-Glyceraldehyde 3-phosphate + Orthophosphate + NAD+ <=> 3-Phospho-D-glyceroyl phosphate + NADH + H+ (R01061, EC 1.2.1.12). Catalysed by glyceraldehyde 3-phosphate dehydrogenase (phosphorylating): gap (CYJ72_008180).
7) 3-Phospho-D-glyceroyl phosphate <=> 3-Phospho-D-glycerate. ATP + 3-Phospho-D-glycerate <=> ADP + 3-Phospho-D-glyceroyl phosphate (R01512, EC 2.7.2.3). Catalysed by phosphoglycerate kinase: CYJ72_008185.
8) 3-Phospho-D-glycerate <=> 2-Phospho-D-glycerate. 2-Phospho-D-glycerate <=> 3-Phospho-D-glycerate (R01518, EC 5.4.2.12). Catalysed by 2,3-bisphosphoglycerate-independent phosphoglycerate mutase: gpmI (CYJ72_008195); 2,3-bisphosphoglycerate-independent phosphoglycerate mutase: apgM (CYJ72_003380).
9) 2-Phospho-D-glycerate <=> Phosphoenolpyruvate. 2-Phospho-D-glycerate <=> Phosphoenolpyruvate + H2O (R00658, EC 4.2.1.11). Catalysed by enolase 1/2/3: eno (CYJ72_008200).
10) Phosphoenolpyruvate <=> Pyruvate. ATP + Pyruvate <=> ADP + Phosphoenolpyruvate (R00200, EC 2.7.1.40). Catalysed by pyruvate kinase: pyk (CYJ72_001565), CYJ72_004120.

Deoxyribonucleotide biosynthesis, ADP/GDP/CDP/UDP => dATP/dGTP/dCTP/dUTP (module M00053, complete in this genome):
1) ADP <=> dADP. dADP + Thioredoxin disulfide + H2O <=> Thioredoxin + ADP (R02017, EC 1.17.4.1). Catalysed by ribonucleoside-diphosphate reductase alpha chain: nrdE (CYJ72_008080); ribonucleoside-diphosphate reductase beta chain: nrdF (CYJ72_008085).
2) dADP <=> dATP. ATP + dADP <=> ADP + dATP (R01137, EC 2.7.4.6). Catalysed by nucleoside-diphosphate kinase: ndk (CYJ72_005185).
3) New starting compound: GDP <=> dGDP. dGDP + Thioredoxin disulfide + H2O <=> GDP + Thioredoxin (R02019, EC 1.17.4.1). Catalysed by ribonucleoside-diphosphate reductase alpha chain: nrdE; ribonucleoside-diphosphate reductase beta chain: nrdF.
4) dGDP <=> dGTP. ATP + dGDP <=> ADP + dGTP (R01857, EC 2.7.4.6). Catalysed by nucleoside-diphosphate kinase: ndk.
5) New starting compound: CDP <=> dCDP. dCDP + Thioredoxin disulfide + H2O <=> Thioredoxin + CDP (R02024, EC 1.17.4.1). Catalysed by ribonucleoside-diphosphate reductase alpha chain: nrdE; ribonucleoside-diphosphate reductase beta chain: nrdF.
6) dCDP <=> dCTP. ATP + dCDP <=> ADP + dCTP (R02326, EC 2.7.4.6). Catalysed by nucleoside-diphosphate kinase: ndk.
7) New starting compound: UDP <=> dUDP. dUDP + Thioredoxin disulfide + H2O <=> Thioredoxin + UDP (R02018, EC 1.17.4.1). Catalysed by ribonucleoside-diphosphate reductase alpha chain: nrdE; ribonucleoside-diphosphate reductase beta chain: nrdF.
8) dUDP <=> dUTP. ATP + dUDP <=> ADP + dUTP (R02331, EC 2.7.4.6). Catalysed by nucleoside-diphosphate kinase: ndk.

Gluconeogenesis, oxaloacetate => fructose-6P (module M00003, complete in this genome):
1) Oxaloacetate <=> Phosphoenolpyruvate. ATP + Oxaloacetate <=> ADP + Phosphoenolpyruvate + CO2 (R00341, EC 4.1.1.49). Catalysed by phosphoenolpyruvate carboxykinase (ATP): CYJ72_005135.
2) Phosphoenolpyruvate <=> 2-Phospho-D-glycerate. Reaction R00658 (eno), as in step 9 of module M00001.
3) 2-Phospho-D-glycerate <=> 3-Phospho-D-glycerate. Reaction R01518 (gpmI, apgM), as in step 8 of module M00001.
4) 3-Phospho-D-glycerate <=> 3-Phospho-D-glyceroyl phosphate. Reaction R01512 (CYJ72_008185), as in step 7 of module M00001.
5) 3-Phospho-D-glyceroyl phosphate <=> D-Glyceraldehyde 3-phosphate. Reaction R01061 (gap), as in step 6 of module M00001.
6) D-Glyceraldehyde 3-phosphate <=> Glycerone phosphate. Reaction R01015 (tpiA), as in step 5 of module M00001.
7) Glycerone phosphate + D-Glyceraldehyde 3-phosphate <=> D-Fructose 1,6-bisphosphate. Reaction R01068 (CYJ72_002655), as in step 4 of module M00001.
8) D-Fructose 1,6-bisphosphate <=> D-Fructose 6-phosphate. D-Fructose 1,6-bisphosphate + H2O <=> D-Fructose 6-phosphate + Orthophosphate (R00762, EC 3.1.3.11). Catalysed by fructose-1,6-bisphosphatase III: CYJ72_006200.

Lysine biosynthesis, DAP dehydrogenase pathway, aspartate => lysine (module M00526, complete in this genome):
1) L-Aspartate <=> 4-Phospho-L-aspartate. ATP + L-Aspartate <=> ADP + 4-Phospho-L-aspartate (R00480, EC 2.7.2.4). Catalysed by aspartate kinase: CYJ72_008745.
2) 4-Phospho-L-aspartate <=> L-Aspartate 4-semialdehyde. Reaction R02291.
3) L-Aspartate 4-semialdehyde <=> (2S,4S)-4-Hydroxy-2,3,4,5-tetrahydrodipicolinate. L-Aspartate 4-semialdehyde + Pyruvate <=> (2S,4S)-4-Hydroxy-2,3,4,5-tetrahydrodipicolinate + H2O (R10147, EC 4.3.3.7). Catalysed by 4-hydroxy-tetrahydrodipicolinate synthase: dapA (CYJ72_000220).
4) (2S,4S)-4-Hydroxy-2,3,4,5-tetrahydrodipicolinate <=> 2,3,4,5-Tetrahydrodipicolinate. 2,3,4,5-Tetrahydrodipicolinate + NAD+ + H2O <=> (2S,4S)-4-Hydroxy-2,3,4,5-tetrahydrodipicolinate + NADH + H+ (R04198, EC 1.17.1.8). Catalysed by 4-hydroxy-tetrahydrodipicolinate reductase: dapB (CYJ72_000225). Alternatively: 2,3,4,5-Tetrahydrodipicolinate + NADP+ + H2O <=> (2S,4S)-4-Hydroxy-2,3,4,5-tetrahydrodipicolinate + NADPH + H+ (R04199, EC 1.17.1.8). Catalysed by 4-hydroxy-tetrahydrodipicolinate reductase: dapB.
5) 2,3,4,5-Tetrahydrodipicolinate <=> L-2-Amino-6-oxoheptanedioate. L-2-Amino-6-oxoheptanedioate <=> 2,3,4,5-Tetrahydrodipicolinate + H2O (R04336). Non-enzymatic.
6) L-2-Amino-6-oxoheptanedioate <=> meso-2,6-Diaminoheptanedioate. meso-2,6-Diaminoheptanedioate + NADP+ + H2O <=> L-2-Amino-6-oxoheptanedioate + Ammonia + NADPH + H+ (R02755, EC 1.4.1.16). Catalysed by diaminopimelate dehydrogenase: CYJ72_010920.
7) meso-2,6-Diaminoheptanedioate <=> L-Lysine. meso-2,6-Diaminoheptanedioate <=> L-Lysine + CO2 (R00451, EC 4.1.1.20). Catalysed by diaminopimelate decarboxylase: lysA (CYJ72_000215).

Pyrimidine deoxyribonucleotide biosynthesis, UDP => dTTP (module M00938, complete in this genome):
1) UDP <=> dUDP. Reaction R02018 (nrdE, nrdF), as in step 7 of module M00053.
2) dUDP <=> dUTP. Reaction R02331 (ndk), as in step 8 of module M00053.
3) dUTP <=> dUMP. dUTP + H2O <=> dUMP + Diphosphate (R02100, EC 3.6.1.23). Catalysed by dUTP diphosphatase: CYJ72_005880.
4) dUMP <=> dTMP. dUMP + 5,10-Methylenetetrahydrofolate <=> Dihydrofolate + dTMP (R02101, EC 2.1.1.45). Catalysed by thymidylate synthase: CYJ72_000945.
5) dTMP <=> dTDP. ATP + dTMP <=> ADP + dTDP (R02094, EC 2.7.4.9). Catalysed by dTMP kinase: tmk (CYJ72_006950).
6) dTDP <=> dTTP. ATP + dTDP <=> ADP + dTTP (R02093, EC 2.7.4.6). Catalysed by nucleoside-diphosphate kinase: ndk.

UDP-MurNAc biosynthesis, Fru-6P => UDP-MurNAc (module M00995, complete in this genome):
1) D-Fructose 6-phosphate <=> D-Glucosamine 6-phosphate. L-Glutamine + D-Fructose 6-phosphate <=> L-Glutamate + D-Glucosamine 6-phosphate (R00768, EC 2.6.1.16). Catalysed by glutamine---fructose-6-phosphate transaminase (isomerizing): glmS (CYJ72_010720).
2) D-Glucosamine 6-phosphate <=> alpha-D-Glucosamine 1-phosphate. alpha-D-Glucosamine 1-phosphate <=> D-Glucosamine 6-phosphate (R02060, EC 5.4.2.10). Catalysed by phosphoglucosamine mutase: glmM (CYJ72_007385).
3) alpha-D-Glucosamine 1-phosphate <=> N-Acetyl-alpha-D-glucosamine 1-phosphate. Acetyl-CoA + alpha-D-Glucosamine 1-phosphate <=> CoA + N-Acetyl-alpha-D-glucosamine 1-phosphate (R05332, EC 2.3.1.157). Catalysed by bifunctional UDP-N-acetylglucosamine pyrophosphorylase / glucosamine-1-phosphate N-acetyltransferase: glmU (CYJ72_006740).
4) N-Acetyl-alpha-D-glucosamine 1-phosphate <=> UDP-N-acetyl-alpha-D-glucosamine. UTP + N-Acetyl-alpha-D-glucosamine 1-phosphate <=> Diphosphate + UDP-N-acetyl-alpha-D-glucosamine (R00416, EC 2.7.7.23). Catalysed by bifunctional UDP-N-acetylglucosamine pyrophosphorylase / glucosamine-1-phosphate N-acetyltransferase: glmU.
5) UDP-N-acetyl-alpha-D-glucosamine <=> UDP-N-acetyl-3-(1-carboxyvinyl)-D-glucosamine. Reaction R00660.
6) UDP-N-acetyl-3-(1-carboxyvinyl)-D-glucosamine <=> UDP-N-acetylmuramate. UDP-N-acetylmuramate + NAD+ <=> UDP-N-acetyl-3-(1-carboxyvinyl)-D-glucosamine + NADH + H+ (R03191, EC 1.3.1.98). Catalysed by UDP-N-acetylmuramate dehydrogenase: murB (CYJ72_010580). Alternatively: UDP-N-acetylmuramate + NADP+ <=> UDP-N-acetyl-3-(1-carboxyvinyl)-D-glucosamine + NADPH + H+ (R03192, EC 1.3.1.98). Catalysed by UDP-N-acetylmuramate dehydrogenase: murB.

Guanine ribonucleotide biosynthesis, IMP => GDP,GTP (module M00050, complete in this genome):
1) IMP <=> Xanthosine 5'-phosphate. IMP + NAD+ + H2O <=> Xanthosine 5'-phosphate + NADH + H+ (R01130, EC 1.1.1.205). Catalysed by IMP dehydrogenase: guaB (CYJ72_006885).
2) Xanthosine 5'-phosphate <=> GMP. ATP + Xanthosine 5'-phosphate + Ammonia <=> AMP + Diphosphate + GMP (R01230, EC 6.3.5.2). Catalysed by GMP synthase (glutamine-hydrolysing): guaA (CYJ72_003595). Alternatively: ATP + Xanthosine 5'-phosphate + L-Glutamine + H2O <=> AMP + Diphosphate + GMP + L-Glutamate (R01231, EC 6.3.5.2). Catalysed by GMP synthase (glutamine-hydrolysing): guaA.
3) GMP <=> GDP. ATP + GMP <=> ADP + GDP (R00332, EC 2.7.4.8). Catalysed by guanylate kinase: gmk (CYJ72_010555).
4) GDP <=> GTP. ATP + GDP <=> ADP + GTP (R00330, EC 2.7.4.6). Catalysed by nucleoside-diphosphate kinase: ndk.

Coenzyme A biosynthesis, pantothenate => CoA (module M00120, complete in this genome):
1) Pantothenate <=> D-4'-Phosphopantothenate. ATP + Pantothenate <=> ADP + D-4'-Phosphopantothenate (R03018, EC 2.7.1.33). Catalysed by type I pantothenate kinase: coaA (CYJ72_003600).
2) D-4'-Phosphopantothenate <=> (R)-4'-Phosphopantothenoyl-L-cysteine. CTP + D-4'-Phosphopantothenate + L-Cysteine <=> CMP + Diphosphate + (R)-4'-Phosphopantothenoyl-L-cysteine (R04231, EC 6.3.2.5). Catalysed by phosphopantothenoylcysteine decarboxylase / phosphopantothenate---cysteine ligase: coaBC (CYJ72_004505).
3) (R)-4'-Phosphopantothenoyl-L-cysteine <=> Pantetheine 4'-phosphate. (R)-4'-Phosphopantothenoyl-L-cysteine <=> Pantetheine 4'-phosphate + CO2 (R03269, EC 4.1.1.36). Catalysed by phosphopantothenoylcysteine decarboxylase / phosphopantothenate---cysteine ligase: coaBC.
4) Pantetheine 4'-phosphate <=> Dephospho-CoA. ATP + Pantetheine 4'-phosphate <=> Diphosphate + Dephospho-CoA (R03035, EC 2.7.7.3). Catalysed by pantetheine-phosphate adenylyltransferase: coaD (CYJ72_002020).
5) Dephospho-CoA <=> CoA. ATP + Dephospho-CoA <=> ADP + CoA (R00130, EC 2.7.1.24). Catalysed by dephospho-CoA kinase: coaE (CYJ72_009240).

C1-unit interconversion, prokaryotes (module M00140, complete in this genome):
1) Tetrahydrofolate <=> 5,10-Methylenetetrahydrofolate. 5,10-Methylenetetrahydrofolate + Glycine + H2O <=> Tetrahydrofolate + L-Serine (R00945, EC 2.1.2.1). Catalysed by glycine hydroxymethyltransferase: glyA (CYJ72_003675).
2) 5,10-Methylenetetrahydrofolate <=> 5,10-Methenyltetrahydrofolate. 5,10-Methylenetetrahydrofolate + NADP+ <=> 5,10-Methenyltetrahydrofolate + NADPH (R01220, EC 1.5.1.5). Catalysed by methylenetetrahydrofolate dehydrogenase (NADP+) / methenyltetrahydrofolate cyclohydrolase: folD (CYJ72_004170).
3) 5,10-Methenyltetrahydrofolate <=> 10-Formyltetrahydrofolate. 5,10-Methenyltetrahydrofolate + H2O <=> 10-Formyltetrahydrofolate + H+ (R01655, EC 3.5.4.9). Catalysed by methylenetetrahydrofolate dehydrogenase (NADP+) / methenyltetrahydrofolate cyclohydrolase: folD.
4) 10-Formyltetrahydrofolate <=> Tetrahydrofolate. Tetrahydrofolate + Formate + ATP <=> ADP + Orthophosphate + 10-Formyltetrahydrofolate (R00943, EC 6.3.4.3). Catalysed by formate--tetrahydrofolate ligase: CYJ72_008445.

Galactose degradation, Leloir pathway, galactose => alpha-D-glucose-1P (module M00632, complete in this genome):
1) D-Galactose <=> alpha-D-Galactose (R10619, EC 5.1.3.3). Catalysed by aldose 1-epimerase: CYJ72_007595.
2) alpha-D-Galactose <=> alpha-D-Galactose 1-phosphate. ATP + alpha-D-Galactose <=> ADP + alpha-D-Galactose 1-phosphate (R01092, EC 2.7.1.6). Catalysed by galactokinase: CYJ72_007590.
3) alpha-D-Galactose 1-phosphate + UDP-glucose <=> UDP-alpha-D-galactose + D-Glucose 1-phosphate. UDP-glucose + alpha-D-Galactose 1-phosphate <=> D-Glucose 1-phosphate + UDP-alpha-D-galactose (R00955, EC 2.7.7.12). Catalysed by UDPglucose--hexose-1-phosphate uridylyltransferase: galT (CYJ72_007340).
4) UDP-alpha-D-galactose <=> UDP-glucose. UDP-glucose <=> UDP-alpha-D-galactose (R00291, EC 5.1.3.2). Catalysed by UDP-glucose 4-epimerase: galE (CYJ72_011355).

Glycogen biosynthesis, glucose-1P => glycogen/starch (module M00854, complete in this genome):
1) D-Glucose 1-phosphate <=> UDP-glucose. UTP + D-Glucose 1-phosphate <=> Diphosphate + UDP-glucose (R00289, EC 2.7.7.9). Catalysed by UTP--glucose-1-phosphate uridylyltransferase: CYJ72_006635, galU (CYJ72_009740), galU (CYJ72_011330).
2) UDP-glucose <=> Amylose. Reaction R00292.
3) From the substrate of step 1: D-Glucose 1-phosphate <=> ADP-glucose. ATP + D-Glucose 1-phosphate <=> Diphosphate + ADP-glucose (R00948, EC 2.7.7.27). Catalysed by glucose-1-phosphate adenylyltransferase: CYJ72_010880.
4) ADP-glucose <=> Amylose. ADP-glucose + Amylose <=> ADP + Amylose (R02421, EC 2.4.1.21). Catalysed by starch synthase: glgA (CYJ72_010890).
5) Amylose <=> Starch (R02110, EC 2.4.1.18). Catalysed by 1,4-alpha-glucan branching enzyme: glgB (CYJ72_010875).

Thiamine salvage pathway, HMP/HET => TMP (module M00899, complete in this genome):
1) 5-(2-Hydroxyethyl)-4-methylthiazole <=> 4-Methyl-5-(2-phosphooxyethyl)thiazole. ATP + 5-(2-Hydroxyethyl)-4-methylthiazole <=> ADP + 4-Methyl-5-(2-phosphooxyethyl)thiazole (R04448, EC 2.7.1.50). Catalysed by hydroxyethylthiazole kinase: thiM (CYJ72_003725).
2) New starting compound: 4-Amino-5-hydroxymethyl-2-methylpyrimidine <=> 4-Amino-2-methyl-5-(phosphooxymethyl)pyrimidine. ATP + 4-Amino-5-hydroxymethyl-2-methylpyrimidine <=> ADP + 4-Amino-2-methyl-5-(phosphooxymethyl)pyrimidine (R03471, EC 2.7.1.49). Catalysed by hydroxymethylpyrimidine/phosphomethylpyrimidine kinase: thiD (CYJ72_003730).
3) 4-Amino-2-methyl-5-(phosphooxymethyl)pyrimidine <=> 4-Amino-5-hydroxymethyl-2-methylpyrimidine diphosphate. ATP + 4-Amino-2-methyl-5-(phosphooxymethyl)pyrimidine <=> ADP + 4-Amino-5-hydroxymethyl-2-methylpyrimidine diphosphate (R04509, EC 2.7.4.7). Catalysed by hydroxymethylpyrimidine/phosphomethylpyrimidine kinase: thiD.
4) 4-Amino-5-hydroxymethyl-2-methylpyrimidine diphosphate + 4-Methyl-5-(2-phosphooxyethyl)thiazole <=> Thiamin monophosphate. 4-Amino-5-hydroxymethyl-2-methylpyrimidine diphosphate + 4-Methyl-5-(2-phosphooxyethyl)thiazole <=> Diphosphate + Thiamin monophosphate (R03223, EC 2.5.1.3). Catalysed by thiamine-phosphate pyrophosphorylase: thiE (CYJ72_003735).

C10-C20 isoprenoid biosynthesis, bacteria (module M00364, complete in this genome):
1) Dimethylallyl diphosphate + Isopentenyl diphosphate <=> Geranyl diphosphate. Dimethylallyl diphosphate + Isopentenyl diphosphate <=> Diphosphate + Geranyl diphosphate (R01658, EC 2.5.1.1). Catalysed by geranylgeranyl diphosphate synthase, type II: CYJ72_004155.
2) Geranyl diphosphate + Isopentenyl diphosphate <=> trans,trans-Farnesyl diphosphate. Geranyl diphosphate + Isopentenyl diphosphate <=> Diphosphate + trans,trans-Farnesyl diphosphate (R02003, EC 2.5.1.10). Catalysed by geranylgeranyl diphosphate synthase, type II: CYJ72_004155.
3) trans,trans-Farnesyl diphosphate + Isopentenyl diphosphate <=> Geranylgeranyl diphosphate. trans,trans-Farnesyl diphosphate + Isopentenyl diphosphate <=> Diphosphate + Geranylgeranyl diphosphate (R02061, EC 2.5.1.29). Catalysed by geranylgeranyl diphosphate synthase, type II: CYJ72_004155.

Cysteine biosynthesis, serine => cysteine (module M00021, complete in this genome):
1) L-Serine <=> O-Acetyl-L-serine. L-Serine + Acetyl-CoA <=> O-Acetyl-L-serine + CoA (R00586, EC 2.3.1.30). Catalysed by serine O-acetyltransferase: cysE (CYJ72_001720).
2) O-Acetyl-L-serine + Hydrogen sulfide <=> L-Cysteine. O-Acetyl-L-serine + Hydrogen sulfide <=> L-Cysteine + Acetate (R00897, EC 2.5.1.47). Catalysed by cysteine synthase: cysK (CYJ72_001725).

Proline biosynthesis, glutamate => proline (module M00015, complete in this genome):
1) L-Glutamate <=> L-Glutamyl 5-phosphate. ATP + L-Glutamate <=> ADP + L-Glutamyl 5-phosphate (R00239, EC 2.7.2.11). Catalysed by glutamate 5-kinase: proB (CYJ72_003795).
2) L-Glutamyl 5-phosphate <=> L-Glutamate 5-semialdehyde. Reaction R03313.
3) L-Glutamate 5-semialdehyde <=> (S)-1-Pyrroline-5-carboxylate. L-Glutamate 5-semialdehyde <=> (S)-1-Pyrroline-5-carboxylate + H2O (R03314). Non-enzymatic.
4) (S)-1-Pyrroline-5-carboxylate <=> L-Proline. L-Proline + NADP+ <=> (S)-1-Pyrroline-5-carboxylate + NADPH + H+ (R01251, EC 1.5.1.2). Catalysed by pyrroline-5-carboxylate reductase: proC (CYJ72_010550).

Glycogen degradation, glycogen => glucose-6P (module M00855, complete in this genome):
1) Starch <=> D-Glucose 1-phosphate. Starch + Orthophosphate <=> Amylose + D-Glucose 1-phosphate (R02111, EC 2.4.1.1). Catalysed by glycogen phosphorylase: CYJ72_002450; 4-alpha-glucanotransferase: malQ (CYJ72_002445); pullulanase: pulA (CYJ72_009285).
2) D-Glucose 1-phosphate <=> D-Glucose 6-phosphate (R08639, EC 5.4.2.2). Catalysed by phosphoglucomutase: CYJ72_006490.

Pentose phosphate pathway (Pentose phosphate cycle) (module M00004, partly present):
1) beta-D-Glucose 6-phosphate <=> D-Glucono-1,5-lactone 6-phosphate. beta-D-Glucose 6-phosphate + NADP+ <=> D-Glucono-1,5-lactone 6-phosphate + NADPH + H+ (R02736, EC 1.1.1.363, 1.1.1.49). Catalysed by glucose-6-phosphate 1-dehydrogenase: zwf (CYJ72_002475). Alternatively: beta-D-Glucose 6-phosphate + NAD+ <=> D-Glucono-1,5-lactone 6-phosphate + NADH + H+ (R10907, EC 1.1.1.363). Catalysed by glucose-6-phosphate 1-dehydrogenase: zwf.
2) D-Glucono-1,5-lactone 6-phosphate <=> 6-Phospho-D-gluconate. Reaction R02035.
3) 6-Phospho-D-gluconate <=> D-Ribulose 5-phosphate. 6-Phospho-D-gluconate + NADP+ <=> D-Ribulose 5-phosphate + CO2 + NADPH + H+ (R01528, EC 1.1.1.44). Catalysed by 6-phosphogluconate dehydrogenase: gndA (CYJ72_000435). Alternatively: 6-Phospho-D-gluconate + NAD+ <=> D-Ribulose 5-phosphate + CO2 + NADH + H+ (R10221, EC 1.1.1.343). Catalysed by 6-phosphogluconate dehydrogenase: gndA.
4) D-Ribulose 5-phosphate <=> D-Xylulose 5-phosphate (R01529, EC 5.1.3.1). Catalysed by ribulose-phosphate 3-epimerase: rpe (CYJ72_002350), rpe (CYJ72_007790).
5) From the product of step 3: D-Ribulose 5-phosphate <=> D-Ribose 5-phosphate. D-Ribose 5-phosphate <=> D-Ribulose 5-phosphate (R01056, EC 5.3.1.6). Catalysed by ribose 5-phosphate isomerase A: rpiA (CYJ72_003655).
6) D-Ribose 5-phosphate + D-Xylulose 5-phosphate <=> Sedoheptulose 7-phosphate + D-Glyceraldehyde 3-phosphate. Sedoheptulose 7-phosphate + D-Glyceraldehyde 3-phosphate <=> D-Ribose 5-phosphate + D-Xylulose 5-phosphate (R01641, EC 2.2.1.1). Catalysed by transketolase: tkt (CYJ72_007725).
7) Sedoheptulose 7-phosphate + D-Glyceraldehyde 3-phosphate <=> D-Erythrose 4-phosphate + D-Fructose 6-phosphate. Reaction R08575.
8) D-Erythrose 4-phosphate + D-Xylulose 5-phosphate <=> D-Fructose 6-phosphate + D-Glyceraldehyde 3-phosphate. D-Fructose 6-phosphate + D-Glyceraldehyde 3-phosphate <=> D-Erythrose 4-phosphate + D-Xylulose 5-phosphate (R01067, EC 2.2.1.1). Catalysed by transketolase: tkt.
9) D-Fructose 6-phosphate <=> alpha-D-Glucose 6-phosphate. Reaction R13199 (CYJ72_004035), as in step 2 of module M00001.
10) alpha-D-Glucose 6-phosphate <=> beta-D-Glucose 6-phosphate (R02739, EC 5.3.1.9). Catalysed by glucose-6-phosphate isomerase: CYJ72_004035.

C5 isoprenoid biosynthesis, mevalonate pathway (module M00095, partly present):
1) Acetyl-CoA <=> Acetoacetyl-CoA. 2 Acetyl-CoA <=> CoA + Acetoacetyl-CoA (R00238, EC 2.3.1.16, 2.3.1.9). Catalysed by acetyl-CoA C-acetyltransferase: CYJ72_003755; acetyl-CoA acyltransferase: CYJ72_006395.
2) Acetoacetyl-CoA + Acetyl-CoA <=> (S)-3-Hydroxy-3-methylglutaryl-CoA. Reaction R01978.
3) (S)-3-Hydroxy-3-methylglutaryl-CoA <=> (R)-Mevalonate. Reaction R02082.
4) (R)-Mevalonate <=> (R)-5-Phosphomevalonate. ATP + (R)-Mevalonate <=> ADP + (R)-5-Phosphomevalonate (R02245, EC 2.7.1.36). Catalysed by mevalonate kinase: mvk (CYJ72_003605).
5) (R)-5-Phosphomevalonate <=> (R)-5-Diphosphomevalonate. ATP + (R)-5-Phosphomevalonate <=> ADP + (R)-5-Diphosphomevalonate (R03245, EC 2.7.4.2). Catalysed by phosphomevalonate kinase: CYJ72_003615.
6) (R)-5-Diphosphomevalonate <=> Isopentenyl diphosphate. ATP + (R)-5-Diphosphomevalonate <=> ADP + Orthophosphate + Isopentenyl diphosphate + CO2 (R01121, EC 4.1.1.33). Catalysed by diphosphomevalonate decarboxylase: mvaD (CYJ72_003610).
7) Isopentenyl diphosphate <=> Dimethylallyl diphosphate (R01123, EC 5.3.3.2). Catalysed by isopentenyl-diphosphate Delta-isomerase: fni (CYJ72_003620).

De novo pyrimidine biosynthesis, glutamine (+ PRPP) => UMP (module M00051, partly present):
1) L-Glutamine <=> Carbamoyl phosphate. 2 ATP + L-Glutamine + HCO3- + H2O <=> 2 ADP + Orthophosphate + L-Glutamate + Carbamoyl phosphate (R00575, EC 6.3.5.5). Catalysed by carbamoyl-phosphate synthase large subunit: CYJ72_009445.
2) Carbamoyl phosphate <=> N-Carbamoyl-L-aspartate. Reaction R01397.
3) N-Carbamoyl-L-aspartate <=> (S)-Dihydroorotate. Reaction R01993.
4) (S)-Dihydroorotate <=> Orotate. (S)-Dihydroorotate + NAD+ <=> Orotate + H+ + NADH (R01869, EC 1.3.1.14). Catalysed by dihydroorotate dehydrogenase (NAD+) catalytic subunit: CYJ72_005290.
5) Orotate + 5-Phospho-alpha-D-ribose 1-diphosphate <=> Orotidine 5'-phosphate. Orotidine 5'-phosphate + Diphosphate <=> Orotate + 5-Phospho-alpha-D-ribose 1-diphosphate (R01870, EC 2.4.2.10). Catalysed by orotate phosphoribosyltransferase: pyrE (CYJ72_003280).
6) Orotidine 5'-phosphate <=> UMP. Orotidine 5'-phosphate <=> UMP + CO2 (R00965, EC 4.1.1.23). Catalysed by orotidine-5'-phosphate decarboxylase: pyrF (CYJ72_003285).

Pyrimidine ribonucleotide biosynthesis, UMP => UDP/UTP,CDP/CTP (module M00052, partly present):
1) UMP <=> UDP. ATP + UMP <=> ADP + UDP (R00158, EC 2.7.4.22). Catalysed by uridylate kinase: pyrH (CYJ72_000120).
2) UDP <=> UTP. ATP + UDP <=> ADP + UTP (R00156, EC 2.7.4.6). Catalysed by nucleoside-diphosphate kinase: ndk.
3) UTP <=> CTP. Reaction R00571 or R00573.
4) CTP <=> CDP. ATP + CDP <=> ADP + CTP (R00570, EC 2.7.4.6). Catalysed by nucleoside-diphosphate kinase: ndk.

Threonine biosynthesis, aspartate => homoserine => threonine (module M00018, partly present):
1) L-Aspartate <=> 4-Phospho-L-aspartate. Reaction R00480 (CYJ72_008745), as in step 1 of module M00526.
2) 4-Phospho-L-aspartate <=> L-Aspartate 4-semialdehyde. Reaction R02291.
3) L-Aspartate 4-semialdehyde <=> L-Homoserine. Reaction R01773 or R01775.
4) L-Homoserine <=> O-Phospho-L-homoserine. ATP + L-Homoserine <=> ADP + O-Phospho-L-homoserine (R01771, EC 2.7.1.39). Catalysed by homoserine kinase: thrB (CYJ72_008755).
5) O-Phospho-L-homoserine <=> L-Threonine. O-Phospho-L-homoserine + H2O <=> L-Threonine + Orthophosphate (R01466, EC 4.2.3.1). Catalysed by threonine synthase: thrC (CYJ72_011530).

Methionine degradation (module M00035, partly present):
1) L-Methionine <=> S-Adenosyl-L-methionine. Orthophosphate + Diphosphate + S-Adenosyl-L-methionine <=> ATP + L-Methionine + H2O (R00177, EC 2.5.1.6). Catalysed by S-adenosylmethionine synthetase: metK (CYJ72_004320).
2) S-Adenosyl-L-methionine <=> S-Adenosyl-L-homocysteine. S-Adenosyl-L-methionine + DNA cytosine <=> S-Adenosyl-L-homocysteine + 5-Methylcytosine in DNA (R04858, EC 2.1.1.37). Catalysed by DNA (cytosine-5)-methyltransferase 1: dcm (CYJ72_004265).
3) S-Adenosyl-L-homocysteine <=> L-Homocysteine. Reaction R00192.
4) L-Serine + L-Homocysteine <=> L-Cystathionine. Reaction R01290.

Polyamine biosynthesis, arginine => agmatine => putrescine => spermidine (module M00133, partly present):
1) L-Arginine <=> Agmatine. Reaction R00566.
